Cardiolipin Biosynthesis CL(16:0/16:0/a-17:0/18:2(9Z,11Z)) (SMP0664000)

Organism: Rattus norvegicus
Category: Metabolite Pathway / Metabolic
Propagated by homology from SMP0223485

Summary
Cardiolipin (CL) is an important component of the inner mitochondrial membrane where it constitutes about 20% of the total lipid composition. It is essential for the optimal function of numerous enzymes that are involved in mitochondrial energy metabolism (Wikipedia). Cardiolipin biosynthesis occurs mainly in the mitochondria, but there also exists an alternative synthesis route for CDP-diacylglycerol that takes place in the endoplasmic reticulum. This second route may supplement this pathway. All membrane-localized enzymes are coloured dark green in the image. First, dihydroxyacetone phosphate (or glycerone phosphate) from glycolysis is used by the cytosolic enzyme glycerol-3-phosphate dehydrogenase [NAD(+)] to synthesize sn-glycerol 3-phosphate. Second, the mitochondrial outer membrane enzyme glycerol-3-phosphate acyltransferase esterifies an acyl-group to the sn-1 position of sn-glycerol 3-phosphate to form 1-acyl-sn-glycerol 3-phosphate (lysophosphatidic acid or LPA). Third, the enzyme 1-acyl-sn-glycerol-3-phosphate acyltransferase converts LPA into phosphatidic acid (PA or 1,2-diacyl-sn-glycerol 3-phosphate) by esterifying an acyl-group to the sn-2 position of the glycerol backbone. PA is then transferred to the inner mitochondrial membrane to continue cardiolipin synthesis. Fourth, magnesium-dependent phosphatidate cytidylyltransferase catalyzes the conversion of PA into CDP-diacylglycerol. Fifth, CDP-diacylglycerol--glycerol-3-phosphate 3-phosphatidyltransferase synthesizes phosphatidylglycerophosphate (PGP). Sixth, phosphatidylglycerophosphatase and protein-tyrosine phosphatase dephosphorylates PGP to form phosphatidylglycerol (PG). Last, cardiolipin synthase catalyzes the synthesis of cardiolipin by transferring a phosphatidyl group from a second CDP-diacylglycerol to PG. It requires a divalent metal cation cofactor.

References
PMID 15057822, PMID 22673903, PMID 15489334, PMID 15632090